A KEGG organism pathway
Organism: Brucella melitensis NI (Prokaryotes > Bacteria > Alphaproteobacteria > Brucella)
Projected from a reference pathway through KEGG orthologs, so not all of it need apply to this organism.

[Reaction sequence 1]
(1) L-Glutamate => gamma-L-Glutamyl-L-cysteine. ATP + L-Glutamate + L-Cysteine <=> ADP + Orthophosphate + gamma-L-Glutamyl-L-cysteine (R00894, EC 6.3.2.2). Catalysed by glutamate---cysteine ligase: BMNI_II0706.
(2) gamma-L-Glutamyl-L-cysteine => Glutathione. ATP + gamma-L-Glutamyl-L-cysteine + Glycine <=> ADP + Orthophosphate + Glutathione (R00497, EC 6.3.2.3). Catalysed by glutathione synthase: BMNI_I2032.

[Further reactions]
5-Oxoproline => L-Glutamate. ATP + 5-Oxoproline + 2 H2O <=> ADP + Orthophosphate + L-Glutamate (R00251, EC 3.5.2.9). Catalysed by 5-oxoprolinase (ATP-hydrolysing): BMNI_II0633.
NADPH + Glutathione disulfide => NADP+ + Glutathione. 2 Glutathione + NADP+ <=> Glutathione disulfide + NADPH + H+ (R00115, EC 1.8.1.7). Catalysed by glutathione reductase (NADPH): BMNI_I0988.
Cys-Gly => Glycine + L-Cysteine. Cys-Gly + H2O <=> L-Cysteine + Glycine (R00899, EC 3.4.11.1, 3.4.11.2). Catalysed by leucyl aminopeptidase: BMNI_I0685, BMNI_I2078; aminopeptidase N: BMNI_I0621.
RX + Glutathione => R-S-Glutathione. RX + Glutathione <=> Halide + R-S-Glutathione (R03522, EC 2.5.1.18). Catalysed by glutathione S-transferase: BMNI_I0699, BMNI_I1442, BMNI_II0945, BMNI_II0985.
R-S-Cysteinylglycine => S-Substituted L-cysteine + Glycine. R-S-Cysteinylglycine + H2O <=> S-Substituted L-cysteine + Glycine (R04951, EC 3.4.11.1, 3.4.11.2). Catalysed by leucyl aminopeptidase: BMNI_I0685, BMNI_I2078; aminopeptidase N: BMNI_I0621.
Glutathione <=> Cys-Gly + 5-Oxoproline (R11861, EC 4.3.2.7). Catalysed by glutathione-specific gamma-glutamylcyclotransferase: BMNI_I1894.
Glutathione => Glutathione disulfide. 2 Glutathione + ROOH <=> Glutathione disulfide + H2O + ROH (R12578, EC 1.11.1.27). Catalysed by glutaredoxin/glutathione-dependent peroxiredoxin: BMNI_I0490.
NADP+ => NADPH. Isocitrate + NADP+ <=> 2-Oxoglutarate + CO2 + NADPH + H+ (R00267, EC 1.1.1.42). Catalysed by isocitrate dehydrogenase: BMNI_I1166.
NADP+ => NADPH. 6-Phospho-D-gluconate + NADP+ <=> D-Ribulose 5-phosphate + CO2 + NADPH + H+ (R01528, EC 1.1.1.44). Catalysed by 6-phosphogluconate dehydrogenase: BMNI_II0107.
NADP+ => NADPH. beta-D-Glucose 6-phosphate + NADP+ <=> D-Glucono-1,5-lactone 6-phosphate + NADPH + H+ (R02736, EC 1.1.1.363, 1.1.1.49). Catalysed by glucose-6-phosphate 1-dehydrogenase: BMNI_II0722.
L-Ornithine => Putrescine. L-Ornithine <=> Putrescine + CO2 (R00670, EC 4.1.1.17). Catalysed by ornithine decarboxylase: BMNI_II0097.

Name of this pathway: Glutathione metabolism - Brucella melitensis NI
KEGG pathway bmw00480
Class: Metabolism > Metabolism of other amino acids

[Modules complete in this genome]
Glutathione biosynthesis, glutamate => glutathione (M00118)
